Microbial metabolism in diverse environments - Paenibacillus mucilaginosus K02 (part 1 of 2)
KEGG pathway pmw01120
Organism: Paenibacillus mucilaginosus K02 (Prokaryotes > Bacteria > Bacilli > Paenibacillus)
The steps and any description are KEGG's general ones. This genome's genes are matched to them by orthology.
Class: Pathway map

Pentose phosphate pathway (Pentose phosphate cycle) (module M00004, complete in this genome):
Step 1: beta-D-Glucose 6-phosphate <=> D-Glucono-1,5-lactone 6-phosphate. beta-D-Glucose 6-phosphate + NADP+ <=> D-Glucono-1,5-lactone 6-phosphate + NADPH + H+ (R02736, EC 1.1.1.363, 1.1.1.49). Catalysed by glucose-6-phosphate 1-dehydrogenase: B2K_04870. Alternatively: beta-D-Glucose 6-phosphate + NAD+ <=> D-Glucono-1,5-lactone 6-phosphate + NADH + H+ (R10907, EC 1.1.1.363). Catalysed by glucose-6-phosphate 1-dehydrogenase: B2K_04870.
Step 2: D-Glucono-1,5-lactone 6-phosphate <=> 6-Phospho-D-gluconate. D-Glucono-1,5-lactone 6-phosphate + H2O <=> 6-Phospho-D-gluconate (R02035, EC 3.1.1.31). Catalysed by 6-phosphogluconolactonase: B2K_02630, B2K_34015.
Step 3: 6-Phospho-D-gluconate <=> D-Ribulose 5-phosphate. 6-Phospho-D-gluconate + NADP+ <=> D-Ribulose 5-phosphate + CO2 + NADPH + H+ (R01528, EC 1.1.1.44). Catalysed by 6-phosphogluconate dehydrogenase: B2K_03665, B2K_27450. Alternatively: 6-Phospho-D-gluconate + NAD+ <=> D-Ribulose 5-phosphate + CO2 + NADH + H+ (R10221, EC 1.1.1.343). Catalysed by 6-phosphogluconate dehydrogenase: B2K_03665, B2K_27450.
Step 4: D-Ribulose 5-phosphate <=> D-Xylulose 5-phosphate (R01529, EC 5.1.3.1). Catalysed by ribulose-phosphate 3-epimerase: B2K_27100.
Step 5: From the product of step 3: D-Ribulose 5-phosphate <=> D-Ribose 5-phosphate. D-Ribose 5-phosphate <=> D-Ribulose 5-phosphate (R01056, EC 5.3.1.6). Catalysed by ribose 5-phosphate isomerase A: B2K_39505; ribose 5-phosphate isomerase B: B2K_00180.
Step 6: D-Ribose 5-phosphate + D-Xylulose 5-phosphate <=> Sedoheptulose 7-phosphate + D-Glyceraldehyde 3-phosphate. Sedoheptulose 7-phosphate + D-Glyceraldehyde 3-phosphate <=> D-Ribose 5-phosphate + D-Xylulose 5-phosphate (R01641, EC 2.2.1.1). Catalysed by transketolase: B2K_02985, B2K_17340, B2K_17345, B2K_21735, B2K_21740, B2K_22460, B2K_28930.
Step 7: Sedoheptulose 7-phosphate + D-Glyceraldehyde 3-phosphate <=> D-Erythrose 4-phosphate + D-Fructose 6-phosphate (R08575, EC 2.2.1.2). Catalysed by transaldolase: B2K_09725, B2K_28925.
Step 8: D-Erythrose 4-phosphate + D-Xylulose 5-phosphate <=> D-Fructose 6-phosphate + D-Glyceraldehyde 3-phosphate. D-Fructose 6-phosphate + D-Glyceraldehyde 3-phosphate <=> D-Erythrose 4-phosphate + D-Xylulose 5-phosphate (R01067, EC 2.2.1.1). Catalysed by transketolase: B2K_02985, B2K_17340, B2K_17345, B2K_21735, B2K_21740, B2K_22460, B2K_28930.
Step 9: D-Fructose 6-phosphate <=> alpha-D-Glucose 6-phosphate. alpha-D-Glucose 6-phosphate <=> D-Fructose 6-phosphate (R13199, EC 5.3.1.9). Catalysed by glucose-6-phosphate isomerase: pgi (B2K_03000).
Step 10: alpha-D-Glucose 6-phosphate <=> beta-D-Glucose 6-phosphate (R02739, EC 5.3.1.9). Catalysed by glucose-6-phosphate isomerase: pgi.

Formaldehyde assimilation, ribulose monophosphate pathway (module M00345, complete in this genome):
Step 1: D-Ribulose 5-phosphate + Formaldehyde <=> D-arabino-Hex-3-ulose 6-phosphate (R05338, EC 4.1.2.43). Catalysed by 3-hexulose-6-phosphate synthase: B2K_37330.
Step 2: D-arabino-Hex-3-ulose 6-phosphate <=> D-Fructose 6-phosphate (R05339, EC 5.3.1.27). Catalysed by 6-phospho-3-hexuloisomerase: B2K_37325.
Step 3: D-Fructose 6-phosphate <=> D-Fructose 1,6-bisphosphate. ATP + D-Fructose 6-phosphate <=> ADP + D-Fructose 1,6-bisphosphate (R00756, EC 2.7.1.11). Catalysed by 6-phosphofructokinase 1: B2K_09650.
Step 4: D-Fructose 1,6-bisphosphate <=> D-Glyceraldehyde 3-phosphate. D-Fructose 1,6-bisphosphate <=> Glycerone phosphate + D-Glyceraldehyde 3-phosphate (R01068, EC 4.1.2.13). Catalysed by fructose-bisphosphate aldolase, class II: B2K_29180, B2K_36220.

Assimilatory sulfate reduction, sulfate => H2S (module M00176, complete in this genome):
Step 1: Sulfate <=> Adenylyl sulfate. ATP + Sulfate <=> Diphosphate + Adenylyl sulfate (R00529, EC 2.7.7.4). Catalysed by sulfate adenylyltransferase: sat (B2K_35490).
Step 2: Adenylyl sulfate <=> 3'-Phosphoadenylyl sulfate. ATP + Adenylyl sulfate <=> ADP + 3'-Phosphoadenylyl sulfate (R00509, EC 2.7.1.25). Catalysed by adenylylsulfate kinase: B2K_19415.
Step 3: 3'-Phosphoadenylyl sulfate <=> Sulfite. Thioredoxin + 3'-Phosphoadenylyl sulfate <=> Thioredoxin disulfide + Sulfite + Adenosine 3',5'-bisphosphate (R02021, EC 1.8.4.8). Catalysed by phosphoadenosine phosphosulfate reductase: B2K_35495.
Step 4: Sulfite <=> Hydrogen sulfide. Hydrogen sulfide + 3 NADP+ + 3 H2O <=> Sulfite + 3 NADPH + 3 H+ (R00858, EC 1.8.1.2). Catalysed by sulfite reductase (NADPH) flavoprotein alpha-component: cysJ (B2K_10675), cysJ (B2K_23345); sulfite reductase (NADPH) hemoprotein beta-component: B2K_23340.

Assimilatory nitrate reduction, nitrate => ammonia (module M00531, complete in this genome):
Step 1: Nitrate <=> Nitrite. Nitrite + Acceptor + H2O <=> Nitrate + Reduced acceptor (R00798, EC 1.7.99.-). Catalysed by assimilatory nitrate reductase catalytic subunit: B2K_03815, B2K_08800, B2K_30710.
Step 2: Nitrite <=> Ammonia. Ammonia + 3 NAD+ + 2 H2O <=> Nitrite + 3 NADH + 3 H+ (R00787, EC 1.7.1.4). Catalysed by nitrite reductase [NAD(P)H] small subunit: B2K_02980, B2K_08895, B2K_28580; nitrite reductase [NAD(P)H] large subunit: B2K_02975, B2K_03810, B2K_08890, B2K_28585. Alternatively: Ammonia + 3 NADP+ + 2 H2O <=> Nitrite + 3 NADPH + 3 H+ (R00789, EC 1.7.1.4). Catalysed by nitrite reductase [NAD(P)H] small subunit: B2K_02980, B2K_08895, B2K_28580; nitrite reductase [NAD(P)H] large subunit: B2K_02975, B2K_03810, B2K_08890, B2K_28585.

Phosphate acetyltransferase-acetate kinase pathway, acetyl-CoA => acetate (module M00579, complete in this genome):
Step 1: Acetyl-CoA <=> Acetyl phosphate. Acetyl-CoA + Orthophosphate <=> CoA + Acetyl phosphate (R00230, EC 2.3.1.8). Catalysed by putative phosphotransacetylase: B2K_26270.
Step 2: Acetyl phosphate <=> Acetate. ATP + Acetate <=> ADP + Acetyl phosphate (R00315, EC 2.7.2.1). Catalysed by acetate kinase: B2K_27815.

CAM (Crassulacean acid metabolism), dark (module M00168, complete in this genome):
Step 1: Phosphoenolpyruvate + CO2 <=> Oxaloacetate. Orthophosphate + Oxaloacetate <=> H2O + Phosphoenolpyruvate + CO2 (R00345, EC 4.1.1.31). Catalysed by phosphoenolpyruvate carboxylase: B2K_35425.
Step 2: Oxaloacetate <=> (S)-Malate. (S)-Malate + NAD+ <=> Oxaloacetate + NADH + H+ (R00342, EC 1.1.1.37). Catalysed by malate dehydrogenase: B2K_08155.

Reductive pentose phosphate cycle (Calvin cycle) (module M00165, partly present):
Step 1: CO2 + D-Ribulose 1,5-bisphosphate <=> 3-Phospho-D-glycerate. Reaction R00024. No gene is listed for this step.
Step 2: 3-Phospho-D-glycerate <=> 3-Phospho-D-glyceroyl phosphate. ATP + 3-Phospho-D-glycerate <=> ADP + 3-Phospho-D-glyceroyl phosphate (R01512, EC 2.7.2.3). Catalysed by phosphoglycerate kinase: pgk (B2K_01010).
Step 3: 3-Phospho-D-glyceroyl phosphate <=> D-Glyceraldehyde 3-phosphate. D-Glyceraldehyde 3-phosphate + Orthophosphate + NAD+ <=> 3-Phospho-D-glyceroyl phosphate + NADH + H+ (R01061, EC 1.2.1.12, 1.2.1.59). Catalysed by glyceraldehyde 3-phosphate dehydrogenase (phosphorylating): gapA (B2K_01005), B2K_11730; glyceraldehyde-3-phosphate dehydrogenase (NAD(P)+) (phosphorylating): gapA (B2K_13685). Alternatively: D-Glyceraldehyde 3-phosphate + Orthophosphate + NADP+ <=> 3-Phospho-D-glyceroyl phosphate + NADPH + H+ (R01063, EC 1.2.1.59). Catalysed by glyceraldehyde-3-phosphate dehydrogenase (NAD(P)+) (phosphorylating): gapA.
Step 4: D-Glyceraldehyde 3-phosphate <=> Glycerone phosphate (R01015, EC 5.3.1.1). Catalysed by triosephosphate isomerase (TIM): tpiA (B2K_01015).
Step 5: D-Glyceraldehyde 3-phosphate + Glycerone phosphate <=> D-Fructose 1,6-bisphosphate. Reaction R01068 (B2K_29180, B2K_36220), as in step 4 of module M00345.
Step 6: D-Fructose 1,6-bisphosphate <=> D-Fructose 6-phosphate. D-Fructose 1,6-bisphosphate + H2O <=> D-Fructose 6-phosphate + Orthophosphate (R00762, EC 3.1.3.11). Catalysed by fructose-1,6-bisphosphatase II: glpX (B2K_04720).
Step 7: D-Fructose 6-phosphate + D-Glyceraldehyde 3-phosphate <=> D-Erythrose 4-phosphate + D-Xylulose 5-phosphate. Reaction R01067 (B2K_02985, B2K_17340, B2K_17345, B2K_21735, B2K_21740, B2K_22460, B2K_28930), as in step 8 of module M00004.
Step 8: D-Erythrose 4-phosphate + Glycerone phosphate <=> Sedoheptulose 1,7-bisphosphate. Sedoheptulose 1,7-bisphosphate <=> Glycerone phosphate + D-Erythrose 4-phosphate (R01829, EC 4.1.2.13). Catalysed by fructose-bisphosphate aldolase, class II: B2K_29180, B2K_36220.
Step 9: From the product of step 7: D-Erythrose 4-phosphate + D-Fructose 6-phosphate <=> Sedoheptulose 7-phosphate + D-Glyceraldehyde 3-phosphate. Reaction R08575 (B2K_09725, B2K_28925), as in step 7 of module M00004.
Step 10: From the product of step 8: Sedoheptulose 1,7-bisphosphate <=> Sedoheptulose 7-phosphate. Reaction R01845. No gene is listed for this step.
Step 11: Sedoheptulose 7-phosphate + D-Glyceraldehyde 3-phosphate <=> D-Ribose 5-phosphate + D-Xylulose 5-phosphate. Reaction R01641 (B2K_02985, B2K_17340, B2K_17345, B2K_21735, B2K_21740, B2K_22460, B2K_28930), as in step 6 of module M00004.
Step 12: D-Ribose 5-phosphate <=> D-Ribulose 5-phosphate. Reaction R01056 (B2K_39505, B2K_00180), as in step 5 of module M00004.
Step 13: From the product of step 11: D-Xylulose 5-phosphate <=> D-Ribulose 5-phosphate. Reaction R01529 (B2K_27100), as in step 4 of module M00004.
Step 14: D-Ribulose 5-phosphate <=> D-Ribulose 1,5-bisphosphate. Reaction R01523. No gene is listed for this step.

Reductive citrate cycle (Arnon-Buchanan cycle) (module M00173, partly present):
Step 1: Acetyl-CoA <=> Pyruvate. 2 Reduced ferredoxin + Acetyl-CoA + CO2 + 2 H+ <=> 2 Oxidized ferredoxin + Pyruvate + CoA (R01196, EC 1.2.7.1, 1.2.7.11). Catalysed by pyruvate ferredoxin oxidoreductase alpha subunit: B2K_17920; pyruvate ferredoxin oxidoreductase gamma subunit: B2K_17915; 2-oxoglutarate/2-oxoacid ferredoxin oxidoreductase subunit alpha: B2K_26280; 2-oxoglutarate/2-oxoacid ferredoxin oxidoreductase subunit beta: B2K_26275.
Step 2: Pyruvate <=> Phosphoenolpyruvate. ATP + Pyruvate + Orthophosphate <=> AMP + Phosphoenolpyruvate + Diphosphate (R00206, EC 2.7.9.1). Catalysed by pyruvate, orthophosphate dikinase: B2K_08370.
Step 3: Phosphoenolpyruvate <=> Oxaloacetate. Reaction R00345 (B2K_35425), as in step 1 of module M00168.
Step 4: Oxaloacetate <=> (S)-Malate. Reaction R00342 (B2K_08155), as in step 2 of module M00168.
Step 5: (S)-Malate <=> Fumarate. (S)-Malate <=> Fumarate + H2O (R01082, EC 4.2.1.2). Catalysed by fumarate hydratase, class I: B2K_08175; fumarate hydratase, class II: fumC (B2K_16920).
Step 6: Fumarate <=> Succinate. Quinone + Succinate <=> Hydroquinone + Fumarate (R02164, EC 1.3.5.1). Catalysed by succinate dehydrogenase flavoprotein subunit: sdhA (B2K_05870); succinate dehydrogenase iron-sulfur subunit: B2K_05875; succinate dehydrogenase cytochrome b subunit: B2K_05865.
Step 7: Succinate <=> Succinyl-CoA. ATP + Succinate + CoA <=> ADP + Orthophosphate + Succinyl-CoA (R00405, EC 6.2.1.5). Catalysed by succinyl-CoA synthetase alpha subunit: B2K_26765; succinyl-CoA synthetase beta subunit: sucC (B2K_26770).
Step 8: Succinyl-CoA <=> 2-Oxoglutarate. 2 Reduced ferredoxin + Succinyl-CoA + CO2 + 2 H+ <=> 2 Oxidized ferredoxin + 2-Oxoglutarate + CoA (R01197, EC 1.2.7.11, 1.2.7.3). Catalysed by 2-oxoglutarate/2-oxoacid ferredoxin oxidoreductase subunit alpha: B2K_26280; 2-oxoglutarate/2-oxoacid ferredoxin oxidoreductase subunit beta: B2K_26275.
Step 9: 2-Oxoglutarate <=> Isocitrate. Isocitrate + NADP+ <=> 2-Oxoglutarate + CO2 + NADPH + H+ (R00267, EC 1.1.1.42). Catalysed by isocitrate dehydrogenase: B2K_08150.
Step 10: Isocitrate <=> cis-Aconitate. Isocitrate <=> cis-Aconitate + H2O (R01900, EC 4.2.1.3). Catalysed by aconitate hydratase: B2K_02500.
Step 11: cis-Aconitate <=> Citrate. Citrate <=> cis-Aconitate + H2O (R01325, EC 4.2.1.3). Catalysed by aconitate hydratase: B2K_02500.
Step 12: Citrate <=> (3S)-Citryl-CoA. Reaction R01322. No gene is listed for this step.
Step 13: (3S)-Citryl-CoA <=> Oxaloacetate + Acetyl-CoA. Reaction R00354. No gene is listed for this step.

Formaldehyde assimilation, serine pathway (module M00346, partly present):
Step 1: Glycine <=> L-Serine. 5,10-Methylenetetrahydrofolate + Glycine + H2O <=> Tetrahydrofolate + L-Serine (R00945, EC 2.1.2.1). Catalysed by glycine hydroxymethyltransferase: glyA (B2K_00190).
Step 2: L-Serine <=> Hydroxypyruvate. Reaction R00588. No gene is listed for this step.
Step 3: Hydroxypyruvate <=> D-Glycerate. D-Glycerate + NAD+ <=> Hydroxypyruvate + NADH + H+ (R01388, EC 1.1.1.29, 1.1.1.81). Catalysed by glycerate dehydrogenase: B2K_02625, B2K_10865; glyoxylate/hydroxypyruvate/2-ketogluconate reductase: B2K_16840.
Step 4: D-Glycerate <=> 2-Phospho-D-glycerate. D-Glycerate + ATP <=> 2-Phospho-D-glycerate + ADP (R08572, EC 2.7.1.165). Catalysed by glycerate 2-kinase: B2K_10870, B2K_22275.
Step 5: 2-Phospho-D-glycerate <=> Phosphoenolpyruvate. 2-Phospho-D-glycerate <=> Phosphoenolpyruvate + H2O (R00658, EC 4.2.1.11). Catalysed by enolase 1/2/3: eno (B2K_01025).
Step 6: Phosphoenolpyruvate <=> Oxaloacetate. Reaction R00345 (B2K_35425), as in step 1 of module M00168.
Step 7: Oxaloacetate <=> (S)-Malate. Reaction R00342 (B2K_08155), as in step 2 of module M00168.
Step 8: (S)-Malate <=> L-Malyl-CoA. Reaction R01256. No gene is listed for this step.
Step 9: L-Malyl-CoA <=> Glyoxylate. Reaction R00473. No gene is listed for this step.
Step 10: Glyoxylate <=> Glycine. Reaction R00588. No gene is listed for this step.

Semi-phosphorylative Entner-Doudoroff pathway, gluconate => glycerate-3P (module M00308, partly present):
Step 1: D-Gluconic acid <=> 2-Dehydro-3-deoxy-D-gluconate. Reaction R01538. No gene is listed for this step.
Step 2: 2-Dehydro-3-deoxy-D-gluconate <=> 2-Dehydro-3-deoxy-6-phospho-D-gluconate. ATP + 2-Dehydro-3-deoxy-D-gluconate <=> ADP + 2-Dehydro-3-deoxy-6-phospho-D-gluconate (R01541, EC 2.7.1.45). Catalysed by 2-dehydro-3-deoxygluconokinase: B2K_02565.
Step 3: 2-Dehydro-3-deoxy-6-phospho-D-gluconate <=> D-Glyceraldehyde 3-phosphate + Pyruvate (R05605, EC 4.1.2.14). Catalysed by 2-dehydro-3-deoxyphosphogluconate aldolase / (4S)-4-hydroxy-2-oxoglutarate aldolase: B2K_02570, B2K_09340, B2K_21700.
Step 4: D-Glyceraldehyde 3-phosphate <=> 3-Phospho-D-glyceroyl phosphate. Reaction R01061 (gapA, B2K_11730), as in step 3 of module M00165. Alternatively: Reaction R01063 (gapA), as in step 3 of module M00165.
Step 5: 3-Phospho-D-glyceroyl phosphate <=> 3-Phospho-D-glycerate. Reaction R01512 (pgk), as in step 2 of module M00165.

Methylcitrate cycle (module M00982, partly present):
Step 1: Oxaloacetate + Propanoyl-CoA <=> 2-Methylcitrate. 2-Methylcitrate + CoA <=> Propanoyl-CoA + Oxaloacetate + H2O (R00931, EC 2.3.3.5). Catalysed by 2-methylcitrate synthase: B2K_08145.
Step 2: 2-Methylcitrate <=> 2-Methyl-trans-aconitate. Reaction R11263. No gene is listed for this step.
Step 3: 2-Methyl-trans-aconitate <=> (Z)-But-2-ene-1,2,3-tricarboxylate. Reaction R11264. No gene is listed for this step.
Step 4: (Z)-But-2-ene-1,2,3-tricarboxylate <=> (2S,3R)-3-Hydroxybutane-1,2,3-tricarboxylate. (2S,3R)-3-Hydroxybutane-1,2,3-tricarboxylate <=> (Z)-But-2-ene-1,2,3-tricarboxylate + H2O (R04425, EC 4.2.1.99). Catalysed by aconitate hydratase A / 2-methylisocitrate dehydratase: B2K_02500.
Step 5: (2S,3R)-3-Hydroxybutane-1,2,3-tricarboxylate <=> Succinate. Reaction R00409. No gene is listed for this step.
Step 6: Succinate <=> Fumarate. Reaction R02164 (sdhA, B2K_05875, B2K_05865), as in step 6 of module M00173.
Step 7: Fumarate <=> (S)-Malate. Reaction R01082 (B2K_08175, fumC), as in step 5 of module M00173.
Step 8: (S)-Malate <=> Oxaloacetate. Reaction R00342 (B2K_08155), as in step 2 of module M00168. Alternatively: (S)-Malate + Quinone <=> Oxaloacetate + Hydroquinone (R00361, EC 1.1.5.4). Catalysed by malate dehydrogenase (quinone): B2K_12100.

Galacturonate degradation, bacteria, galacturonate => pyruvate + glyceraldehyde-3P (module M00631, partly present):
Step 1: D-Galacturonate <=> D-Tagaturonate (R01983, EC 5.3.1.12). Catalysed by glucuronate isomerase: B2K_27020.
Step 2: D-Tagaturonate <=> D-Altronate. Reaction R02555. No gene is listed for this step.
Step 3: D-Altronate <=> 2-Dehydro-3-deoxy-D-gluconate. D-Altronate <=> 2-Dehydro-3-deoxy-D-gluconate + H2O (R01540, EC 4.2.1.7). Catalysed by altronate dehydratase small subunit: B2K_07240; altronate dehydratase large subunit: B2K_07245.
Step 4: 2-Dehydro-3-deoxy-D-gluconate <=> 2-Dehydro-3-deoxy-6-phospho-D-gluconate. Reaction R01541 (B2K_02565), as in step 2 of module M00308.
Step 5: 2-Dehydro-3-deoxy-6-phospho-D-gluconate <=> Pyruvate + D-Glyceraldehyde 3-phosphate. Reaction R05605 (B2K_02570, B2K_09340, B2K_21700), as in step 3 of module M00308.

Coenzyme M biosynthesis (module M00358, partly present):
Step 1: Phosphoenolpyruvate <=> (2R)-O-Phospho-3-sulfolactate. (2R)-O-Phospho-3-sulfolactate <=> Sulfite + Phosphoenolpyruvate (R07476, EC 4.4.1.19). Catalysed by phosphosulfolactate synthase: B2K_14740.
Step 2: (2R)-O-Phospho-3-sulfolactate <=> (2R)-3-Sulfolactate. (2R)-O-Phospho-3-sulfolactate + H2O <=> (2R)-3-Sulfolactate + Orthophosphate (R05789, EC 3.1.3.71). Catalysed by 2-phosphosulfolactate phosphatase: B2K_14735.
Step 3: (2R)-3-Sulfolactate <=> 3-Sulfopyruvate. (2R)-3-Sulfolactate + NAD+ <=> 3-Sulfopyruvate + NADH + H+ (R07136, EC 1.1.1.37). Catalysed by malate dehydrogenase: B2K_08155.
Step 4: 3-Sulfopyruvate <=> Sulfoacetaldehyde. Reaction R05774. No gene is listed for this step.
Step 5: Sulfoacetaldehyde <=> Coenzyme M. Reaction R09153. No gene is listed for this step.

Ectoine biosynthesis, aspartate => ectoine (module M00033, partly present):
Step 1: L-Aspartate <=> 4-Phospho-L-aspartate. ATP + L-Aspartate <=> ADP + 4-Phospho-L-aspartate (R00480, EC 2.7.2.4). Catalysed by aspartate kinase: B2K_14725, B2K_26405.
Step 2: 4-Phospho-L-aspartate <=> L-Aspartate 4-semialdehyde. L-Aspartate 4-semialdehyde + Orthophosphate + NADP+ <=> 4-Phospho-L-aspartate + NADPH + H+ (R02291, EC 1.2.1.11). Catalysed by aspartate-semialdehyde dehydrogenase: B2K_26410, B2K_29355.
Step 3: L-Aspartate 4-semialdehyde <=> L-2,4-Diaminobutanoate. L-Glutamate + L-Aspartate 4-semialdehyde <=> 2-Oxoglutarate + L-2,4-Diaminobutanoate (R06977, EC 2.6.1.76). Catalysed by diaminobutyrate-2-oxoglutarate transaminase: B2K_23485, B2K_33605.
Step 4: L-2,4-Diaminobutanoate <=> N(gamma)-Acetyldiaminobutyrate. Reaction R06978. No gene is listed for this step.
Step 5: N(gamma)-Acetyldiaminobutyrate <=> Ectoine. Reaction R06979. No gene is listed for this step.

Further reactions:
* Acetyl-CoA <=> Malonyl-CoA. ATP + Acetyl-CoA + HCO3- <=> ADP + Orthophosphate + Malonyl-CoA (R00742, EC 6.4.1.2). Catalysed by acetyl-CoA carboxylase, biotin carboxylase subunit: B2K_14795; acetyl-CoA carboxylase carboxyl transferase subunit alpha: B2K_08120; acetyl-CoA carboxylase carboxyl transferase subunit beta: B2K_08115; acetyl-CoA carboxylase biotin carboxyl carrier protein: B2K_14790.
* Propenoyl-CoA <=> Propanoyl-CoA. Propanoyl-CoA + NADP+ <=> Propenoyl-CoA + NADPH + H+ (R00919, EC 1.3.1.-). Catalysed by acrylyl-CoA reductase (NADPH): B2K_38560.
* (S)-3-Hydroxybutanoyl-CoA <=> Acetoacetyl-CoA. (S)-3-Hydroxybutanoyl-CoA + NAD+ <=> Acetoacetyl-CoA + NADH + H+ (R01975, EC 1.1.1.35). Catalysed by 3-hydroxyacyl-CoA dehydrogenase: B2K_28975.
* Acetoacetyl-CoA <=> Acetyl-CoA. 2 Acetyl-CoA <=> CoA + Acetoacetyl-CoA (R00238, EC 2.3.1.16, 2.3.1.9). Catalysed by acetyl-CoA C-acetyltransferase: B2K_39270; acetyl-CoA acyltransferase: B2K_28970.
* Catechol <=> 2-Hydroxymuconate semialdehyde. Catechol + Oxygen <=> 2-Hydroxymuconate semialdehyde (R00816, EC 1.13.11.2). Catalysed by catechol 2,3-dioxygenase: B2K_34140.
* 2-Hydroxymuconate <=> gamma-Oxalocrotonate (R03966, EC 5.3.2.6). Catalysed by 4-oxalocrotonate tautomerase: B2K_08545.
* 4-Hydroxy-2-oxopentanoate <=> Pyruvate + Acetaldehyde. Acetaldehyde + Pyruvate <=> 4-Hydroxy-2-oxopentanoate (R00750, EC 4.1.3.39). Catalysed by 4-hydroxy 2-oxovalerate aldolase: B2K_02290.
* Acetaldehyde <=> Acetyl-CoA. Acetaldehyde + CoA + NAD+ <=> Acetyl-CoA + NADH + H+ (R00228, EC 1.2.1.10). Catalysed by acetaldehyde dehydrogenase / alcohol dehydrogenase: B2K_08885.
* 4-Methylcatechol <=> 2-Hydroxy-5-methyl-cis,cis-muconic semialdehyde. 4-Methylcatechol + Oxygen <=> 2-Hydroxy-5-methyl-cis,cis-muconic semialdehyde (R05295, EC 1.13.11.2). Catalysed by catechol 2,3-dioxygenase: B2K_34140.
* 2-Hydroxy-5-methyl-cis,cis-muconate <=> 2-Oxo-5-methyl-cis-muconate (R05389, EC 5.3.2.6). Catalysed by 4-oxalocrotonate tautomerase: B2K_08545.
* Oxaloacetate + Acetyl-CoA <=> Citrate. Citrate + CoA <=> Acetyl-CoA + H2O + Oxaloacetate (R00351, EC 2.3.3.1, 2.3.3.5). Catalysed by citrate synthase: B2K_08145, B2K_18730.
* Isocitrate <=> Oxalosuccinate. Isocitrate + NADP+ <=> Oxalosuccinate + NADPH + H+ (R01899, EC 1.1.1.42). Catalysed by isocitrate dehydrogenase: B2K_08150.
* Oxalosuccinate <=> 2-Oxoglutarate. Oxalosuccinate <=> 2-Oxoglutarate + CO2 (R00268, EC 1.1.1.42). Catalysed by isocitrate dehydrogenase: B2K_08150.
* 2-Oxoglutarate <=> L-Glutamate. L-Glutamate + NADP+ + H2O <=> 2-Oxoglutarate + Ammonia + NADPH + H+ (R00248, EC 1.4.1.13, 1.4.1.4). Catalysed by glutamate dehydrogenase (NADP+): B2K_20055; glutamate synthase (NADPH) large chain: B2K_02580, B2K_34950; glutamate synthase (NADPH) small chain: B2K_34945.
* 5-Aminopentanoate <=> 5-Oxopentanoate. 5-Aminopentanoate + 2-Oxoglutarate <=> 5-Oxopentanoate + L-Glutamate (R02274, EC 2.6.1.48). Catalysed by 4-aminobutyrate aminotransferase / (S)-3-amino-2-methylpropionate transaminase / 5-aminovalerate transaminase: B2K_35275.
* L-Lysine <=> D-Lysine (R00460, EC 5.1.1.10). Catalysed by amino-acid racemase: B2K_14035.
* trans-Cinnamate <=> cis-3-(3-Carboxyethenyl)-3,5-cyclohexadiene-1,2-diol. trans-Cinnamate + Oxygen + NADH + H+ <=> cis-3-(3-Carboxyethenyl)-3,5-cyclohexadiene-1,2-diol + NAD+ (R06783, EC 1.14.12.19). Catalysed by 3-phenylpropionate/trans-cinnamate dioxygenase ferredoxin component: B2K_20075.
* (3S)-3-Hydroxyadipyl-CoA <=> 3-Oxoadipyl-CoA. (3S)-3-Hydroxyadipyl-CoA + NAD+ <=> 3-Oxoadipyl-CoA + NADH + H+ (R06941, EC 1.1.1.157). Catalysed by 3-hydroxybutyryl-CoA dehydrogenase: B2K_27820.
* 3-Oxoadipyl-CoA <=> Succinyl-CoA. Succinyl-CoA + Acetyl-CoA <=> CoA + 3-Oxoadipyl-CoA (R00829, EC 2.3.1.16). Catalysed by acetyl-CoA acyltransferase: B2K_28970.
* Acetate <=> Acetyl-CoA. ATP + Acetate + CoA <=> AMP + Diphosphate + Acetyl-CoA (R00235, EC 6.2.1.1). Catalysed by acetyl-CoA synthetase: B2K_27340.
* 10-Formyltetrahydrofolate <=> 5,10-Methenyltetrahydrofolate. 5,10-Methenyltetrahydrofolate + H2O <=> 10-Formyltetrahydrofolate + H+ (R01655, EC 3.5.4.9). Catalysed by methylenetetrahydrofolate dehydrogenase (NADP+) / methenyltetrahydrofolate cyclohydrolase: B2K_13330, B2K_14825.
* 5,10-Methenyltetrahydrofolate <=> 5,10-Methylenetetrahydrofolate. 5,10-Methylenetetrahydrofolate + NADP+ <=> 5,10-Methenyltetrahydrofolate + NADPH (R01220, EC 1.5.1.5). Catalysed by methylenetetrahydrofolate dehydrogenase (NADP+) / methenyltetrahydrofolate cyclohydrolase: B2K_13330, B2K_14825.
* 5,10-Methylenetetrahydrofolate <=> 5-Methyltetrahydrofolate. 5-Methyltetrahydrofolate + NAD+ <=> 5,10-Methylenetetrahydrofolate + NADH + H+ (R07168, EC 1.5.1.54). Catalysed by methionine synthase / methylenetetrahydrofolate reductase (NADH): B2K_27170.
* Cadaverine <=> 5-Aminopentanal. Cadaverine + 2-Oxoglutarate <=> 5-Aminopentanal + L-Glutamate (R12214, EC 2.6.1.82). Catalysed by putrescine aminotransferase: B2K_35280.
* L-Xylulose 5-phosphate <=> L-Ribulose 5-phosphate. L-Ribulose 5-phosphate <=> L-Xylulose 5-phosphate (R03244, EC 5.1.3.22). Catalysed by L-ribulose-5-phosphate 3-epimerase: B2K_32995, B2K_33000.
* L-Ribulose 5-phosphate <=> D-Xylulose 5-phosphate (R05850, EC 5.1.3.4). Catalysed by L-ribulose-5-phosphate 4-epimerase: sgbE (B2K_09165).
* 3-Oxopropanoate <=> Acetyl-CoA. 3-Oxopropanoate + CoA + NAD+ <=> Acetyl-CoA + CO2 + NADH + H+ (R00705, EC 1.2.1.18, 1.2.1.27). Catalysed by malonate-semialdehyde dehydrogenase (acetylating) / methylmalonate-semialdehyde dehydrogenase: B2K_29185, B2K_39235.
* 3-Oxopropanoate <=> Acetyl-CoA. 3-Oxopropanoate + CoA + NADP+ <=> Acetyl-CoA + CO2 + NADPH + H+ (R00706, EC 1.2.1.18). Catalysed by malonate-semialdehyde dehydrogenase (acetylating) / methylmalonate-semialdehyde dehydrogenase: B2K_29185, B2K_39235.
* Oxaloacetate <=> Phosphoenolpyruvate. ATP + Oxaloacetate <=> ADP + Phosphoenolpyruvate + CO2 (R00341, EC 4.1.1.49). Catalysed by phosphoenolpyruvate carboxykinase (ATP): B2K_13690.
* 2-Oxo-2,3-dihydrofuran-5-acetate <=> 3-Oxoadipate. 2-Oxo-2,3-dihydrofuran-5-acetate + H2O <=> 3-Oxoadipate (R02991, EC 3.1.1.24). Catalysed by 3-oxoadipate enol-lactonase: B2K_13310.
* Thiosulfate <=> Tetrathionate. 2 Thiosulfate + Decylubiquinone <=> Tetrathionate + Decylubiquinol (R07177, EC 1.8.5.2). Catalysed by thiosulfate dehydrogenase (quinone) large subunit: B2K_01945, B2K_14190, B2K_22825.
* Anthranilate <=> Catechol. Anthranilate + Oxygen + NADH + H+ <=> Catechol + Ammonia + CO2 + NAD+ (R00823, EC 1.14.12.1). Catalysed by anthranilate 1,2-dioxygenase ferredoxin component: B2K_33530.
* Anthranilate <=> Catechol. Anthranilate + Oxygen + NADPH + H+ <=> Catechol + Ammonia + CO2 + NADP+ (R00825, EC 1.14.12.1). Catalysed by anthranilate 1,2-dioxygenase ferredoxin component: B2K_33530.
* Acetaldehyde <=> Acetate. Acetaldehyde + NAD+ + H2O <=> Acetate + NADH + H+ (R00710, EC 1.2.1.3). Catalysed by aldehyde dehydrogenase (NAD+): B2K_06680, B2K_14470.
* Glycolate <=> Glyoxylate. Glycolate + NADP+ <=> Glyoxylate + NADPH + H+ (R00465, EC 1.1.1.79). Catalysed by glyoxylate/hydroxypyruvate/2-ketogluconate reductase: B2K_16840.
* Glycolate <=> Glyoxylate. Glycolate + Oxygen <=> Glyoxylate + Hydrogen peroxide (R00475, EC 1.1.3.15). Catalysed by glycolate dehydrogenase FAD-linked subunit: B2K_20570; glycolate dehydrogenase iron-sulfur subunit: B2K_20565.
* Glycolate <=> Glyoxylate. Glycolate + Acceptor <=> Glyoxylate + Reduced acceptor (R00476, EC 1.1.99.14). Catalysed by glycolate dehydrogenase FAD-linked subunit: B2K_20570; glycolate dehydrogenase iron-sulfur subunit: B2K_20565.
* Glycolate <=> Glyoxylate. Glycolate + NAD+ <=> Glyoxylate + NADH + H+ (R00717, EC 1.1.1.29). Catalysed by glycerate dehydrogenase: B2K_02625, B2K_10865.
* Pyruvate <=> Phosphoenolpyruvate. ATP + Pyruvate <=> ADP + Phosphoenolpyruvate (R00200, EC 2.7.1.40). Catalysed by pyruvate kinase: B2K_02145, B2K_08125.
* Phosphonoacetaldehyde <=> Acetaldehyde. Phosphonoacetaldehyde + H2O <=> Acetaldehyde + Orthophosphate (R00747, EC 3.11.1.1). Catalysed by phosphonoacetaldehyde hydrolase: B2K_03965.
* Pyruvate <=> Acetyl-CoA. Pyruvate + CoA + NAD+ <=> Acetyl-CoA + CO2 + NADH + H+ (R00209, EC 1.2.1.104). Catalysed by pyruvate dehydrogenase E1 component subunit alpha: B2K_30305; pyruvate dehydrogenase E1 component subunit beta: B2K_30300; dihydrolipoyl dehydrogenase: B2K_14910, B2K_30290; pyruvate dehydrogenase E2 component (dihydrolipoyllysine-residue acetyltransferase): B2K_30295.
* Pyruvate <=> Acetyl-CoA. Acetyl-CoA + Formate <=> CoA + Pyruvate (R00212, EC 2.3.1.54). Catalysed by formate C-acetyltransferase: B2K_08770.
* (S)-3-Hydroxybutanoyl-CoA <=> Acetoacetyl-CoA. (S)-3-Hydroxybutanoyl-CoA + NADP+ <=> Acetoacetyl-CoA + NADPH + H+ (R01976, EC 1.1.1.157). Catalysed by 3-hydroxybutyryl-CoA dehydrogenase: B2K_27820.
* L-Glutamate <=> L-Glutamine. 2 L-Glutamate + NADP+ <=> L-Glutamine + 2-Oxoglutarate + NADPH + H+ (R00114, EC 1.4.1.13). Catalysed by glutamate synthase (NADPH) large chain: B2K_02580, B2K_34950; glutamate synthase (NADPH) small chain: B2K_34945.
* L-Glutamate <=> 2-Oxoglutarate. L-Glutamate + NAD+ + H2O <=> 2-Oxoglutarate + Ammonia + NADH + H+ (R00243, EC 1.4.1.2). Catalysed by glutamate dehydrogenase: B2K_15195, B2K_29800, B2K_35290.
* 2-Oxoglutarate <=> Succinyl-CoA. 2-Oxoglutarate + CoA + NAD+ <=> Succinyl-CoA + CO2 + NADH + H+ (R08549, EC 1.2.1.105). Catalysed by dihydrolipoyl dehydrogenase: B2K_14910, B2K_30290.
* 4-Aminobutanoate <=> Succinate semialdehyde. 4-Aminobutanoate + 2-Oxoglutarate <=> Succinate semialdehyde + L-Glutamate (R01648, EC 2.6.1.19). Catalysed by 4-aminobutyrate aminotransferase / (S)-3-amino-2-methylpropionate transaminase / 5-aminovalerate transaminase: B2K_35275.
* L-Glutamate <=> L-Glutamyl-tRNA(Glu). tRNA(Glu) + L-Glutamate + ATP <=> L-Glutamyl-tRNA(Glu) + Diphosphate + AMP (R05578, EC 6.1.1.17). Catalysed by glutamyl-tRNA synthetase: B2K_35350, B2K_37175.
* L-Glutamyl-tRNA(Glu) <=> (S)-4-Amino-5-oxopentanoate. L-Glutamyl-tRNA(Glu) + NADPH + H+ <=> (S)-4-Amino-5-oxopentanoate + tRNA(Glu) + NADP+ (R04109, EC 1.2.1.70). Catalysed by glutamyl-tRNA reductase: B2K_30890.
* (S)-4-Amino-5-oxopentanoate <=> 5-Aminolevulinate. 5-Aminolevulinate <=> (S)-4-Amino-5-oxopentanoate (R02272, EC 5.4.3.8). Catalysed by glutamate-1-semialdehyde 2,1-aminomutase: B2K_02585, B2K_30850.
* 5-Aminolevulinate <=> Porphobilinogen. 2 5-Aminolevulinate <=> Porphobilinogen + 2 H2O (R00036, EC 4.2.1.24). Catalysed by porphobilinogen synthase: B2K_30865.
